A KEGG organism pathway
Organism: Streptococcus intermedius C270 (Prokaryotes > Bacteria > Bacilli > Streptococcus)
Genes are placed on KEGG's reference pathway by orthology. The organism may not use every step.

## Reaction sequence 1
Step 1: Acetyl-CoA <=> Acetyl phosphate. Acetyl-CoA + Orthophosphate <=> CoA + Acetyl phosphate (R00230, EC 2.3.1.8). Catalysed by phosphate acetyltransferase: pta (SII_0551).
Step 2: Acetyl phosphate <=> Acetate. ATP + Acetate <=> ADP + Acetyl phosphate (R00315, EC 2.7.2.1). Catalysed by acetate kinase: ackA (SII_1653).

## Reaction sequence 2 (genes listed for only part of it)
Step 1: Phosphoenolpyruvate => Oxaloacetate. Orthophosphate + Oxaloacetate <=> H2O + Phosphoenolpyruvate + CO2 (R00345, EC 4.1.1.31). Catalysed by phosphoenolpyruvate carboxylase: ppc (SII_1050).
Step 2: Oxaloacetate <=> (S)-Malate. Reaction R00343. No gene is listed for this step.
Step 3: (S)-Malate <=> Pyruvate + CO2. Reaction R00216. No gene is listed for this step.
Step 4: Pyruvate <=> Phosphoenolpyruvate. ATP + Pyruvate + Orthophosphate <=> AMP + Phosphoenolpyruvate + Diphosphate (R00206, EC 2.7.9.1). Catalysed by pyruvate, orthophosphate dikinase: ppdK (SII_0937).

## Further reactions
  Phosphoenolpyruvate => Pyruvate. ATP + Pyruvate <=> ADP + Phosphoenolpyruvate (R00200, EC 2.7.1.40). Catalysed by pyruvate kinase: pyk (SII_0517).
  Acetyl phosphate => Acetate. Acetyl phosphate + H2O <=> Acetate + Orthophosphate (R00317, EC 3.6.1.7). Catalysed by acylphosphatase: acyP (SII_0354).
  Acetyl-CoA + Formate <=> Pyruvate. Acetyl-CoA + Formate <=> CoA + Pyruvate (R00212, EC 2.3.1.54). Catalysed by formate C-acetyltransferase: pfl (SII_0233).
  Acetyl-CoA => Malonyl-CoA. ATP + Acetyl-CoA + HCO3- <=> ADP + Orthophosphate + Malonyl-CoA (R00742, EC 6.4.1.2). Catalysed by acetyl-CoA carboxylase, biotin carboxylase subunit: accC (SII_1420); acetyl-CoA carboxylase carboxyl transferase subunit alpha: accA (SII_1418); acetyl-CoA carboxylase carboxyl transferase subunit beta: accD (SII_1419); acetyl-CoA carboxylase biotin carboxyl carrier protein: accB (SII_1422).
  Oxaloacetate <=> Phosphoenolpyruvate. ATP + Oxaloacetate <=> ADP + Phosphoenolpyruvate + CO2 (R00341, EC 4.1.1.49). Catalysed by phosphoenolpyruvate carboxykinase (ATP): pckA (SII_1266).
  Phosphoenolpyruvate => Pyruvate. Nucleoside triphosphate + Pyruvate <=> NDP + Phosphoenolpyruvate (R02320, EC 2.7.1.40). Catalysed by pyruvate kinase: pyk.
  (S)-Lactate <=> Pyruvate. (S)-Lactate + NAD+ <=> Pyruvate + NADH + H+ (R00703, EC 1.1.1.27). Catalysed by L-lactate dehydrogenase: ldh (SII_0827).
  Acetaldehyde <=> Acetyl-CoA. Acetaldehyde + CoA + NAD+ <=> Acetyl-CoA + NADH + H+ (R00228, EC 1.2.1.10). Catalysed by acetaldehyde dehydrogenase / alcohol dehydrogenase: adhE (SII_0089).
  Ethanol <=> Acetaldehyde. Ethanol + NAD+ <=> Acetaldehyde + NADH + H+ (R00754, EC 1.1.1.1). Catalysed by acetaldehyde dehydrogenase / alcohol dehydrogenase: adhE; alcohol dehydrogenase, propanol-preferring: adhP (SII_1411).
  (R)-S-Lactoylglutathione => (R)-Lactate. (R)-S-Lactoylglutathione + H2O <=> Glutathione + (R)-Lactate (R01736, EC 3.1.2.6). Catalysed by hydroxyacylglutathione hydrolase: SII_1124.
  (R)-S-Lactoylglutathione <=> Methylglyoxal. (R)-S-Lactoylglutathione <=> Glutathione + Methylglyoxal (R02530, EC 4.4.1.5). Catalysed by lactoylglutathione lyase: lguL (SII_0599).

Name of this pathway: Pyruvate metabolism - Streptococcus intermedius C270
KEGG pathway siu00620
Class: Metabolism > Carbohydrate metabolism

## Modules complete in this genome
  Phosphate acetyltransferase-acetate kinase pathway, acetyl-CoA => acetate (M00579)
